One subsystem of The Consensus Genome-Scale Metabolic Model of Yeast (hongzhonglu/digital_cell_course), a genome-scale metabolic model of Saccharomyces cerevisiae S288C: 10 reactions and 9 genes.

1. 4-amino-4-deoxychorismate synthase, EC 2.6.1.85
   chorismate + L-glutamine → 4-amino-4-deoxychorismate + L-glutamate  (cytoplasm)
   Genes: ABZ1 [YNR033W]
   KEGG R01716; MetaNetX MNXR95440

2. 4-aminobenzoate synthase, EC 4.1.3.38
   4-amino-4-deoxychorismate → 4-aminobenzoate + H+ + pyruvate  (cytoplasm)
   Genes: ABZ2 [YMR289W]
   KEGG R05553; MetaNetX MNXR95436

3. dihydrofolate synthase, EC 6.3.2.12
   7,8-dihydropteroate + ATP + L-glutamate → ADP + dihydrofolic acid + H+ + phosphate  (cytoplasm)
   Genes: FOL3 [YMR113W]
   Evidence: PMID 11731153
   KEGG R02237; MetaNetX MNXR140043
   Note: MetaNetX ID curated (PR #220)

4. dihydrofolate reductase, EC 1.5.1.3
   dihydrofolic acid + H+ + NADPH → NADP(+) + THF  (cytoplasm)
   Genes: DFR1 [YOR236W]
   KEGG R00939; MetaNetX MNXR97401

5. tetrahydrofolate:L-glutamate gamma-ligase (ADP-forming), EC 6.3.2.17
   ATP + L-glutamate + THF ⇌ 5,6,7,8-tetrahydrofolyl-L-glutamic acid + ADP + H+ + phosphate  (cytoplasm)
   Genes: RMA1 [YKL132C] or MET7 [YOR241W]
   Evidence: PMID 10799479, 21190580
   KEGG R00942; MetaNetX MNXR143412
   Note: MetaNetX ID curated (PR #220)

6. dihydroneopterin aldolase, EC 2.5.1.15, 2.7.6.3, 4.1.2.25
   7,8-dihydroneopterin → 2-amino-6-(hydroxymethyl)-7,8-dihydropteridin-4-ol + glycolaldehyde  (mitochondrion)
   Genes: FOL1 [YNL256W]
   KEGG R03504; MetaNetX MNXR97415

7. dihydropteroate synthase, EC 2.5.1.15, 2.7.6.3, 4.1.2.25
   2-amino-6-(hydroxymethyl)-7,8-dihydropteridin-4-ol + 4-aminobenzoate → 7,8-dihydropteroate + H2O  (mitochondrion)
   Genes: FOL1 [YNL256W]
   KEGG R03066; MetaNetX MNXR140386
   Note: MetaNetX ID curated (PR #220)

8. GTP cyclohydrolase I, EC 3.5.4.16
   GTP + H2O → 7,8-dihydroneopterin 3'-triphosphate + formate + H+  (cytoplasm)
   Genes: FOL2 [YGR267C]
   KEGG R00424; MetaNetX MNXR100453

9. dihydroneopterin triphosphate pyrophosphatase
   7,8-dihydroneopterin 3'-triphosphate + H2O → 7,8-dihydroneopterin 3'-phosphate + diphosphate + H+  (cytoplasm)
   KEGG R04638; MetaNetX MNXR97680

10. dihydroneopterin monophosphate dephosphorylase, EC 3.6.-.-
   7,8-dihydroneopterin 3'-phosphate + H2O → 7,8-dihydroneopterin + phosphate  (cytoplasm)
   Genes: GET3 [YDL100C]
   KEGG R04621; MetaNetX MNXR126238
   Note: MetaNetX ID curated (PR #220)

Genes: ABZ1, ABZ2, DFR1, FOL3, FOL1, GET3, FOL2, RMA1, MET7

Subsystem: Folate biosynthesis